Pathway: Secondary bile acid biosynthesis - Rhizorhabdus wittichii DC-6
KEGG pathway sphd00121
Organism: Rhizorhabdus wittichii DC-6 (Prokaryotes > Bacteria > Alphaproteobacteria > Rhizorhabdus)
The steps and any description are KEGG's general ones. This genome's genes are matched to them by orthology.
Class: Metabolism > Lipid metabolism

Genes
* HY78_17585: acid--CoA ligase [K15868; EC 6.2.1.7]
* HY78_17590: acid--CoA ligase [K15868; EC 6.2.1.7]
* HY78_17610: acid--CoA ligase [K15868; EC 6.2.1.7]
* HY78_26355: AMP-dependent synthetase [K15868; EC 6.2.1.7]
